One subsystem of AGORA2 Escherichia coli SE15, a genome-scale metabolic model of Escherichia coli SE15, version 2.01: 3 reactions and 2 genes.

1. nitric oxide dioxygenase, EC 1.14.12.17
   Nicotinamide adenine dinucleotide - reduced + 2 Nitric oxide + 2 O2 => proton + Nicotinamide adenine dinucleotide + 2 Nitrate  (cytosol)
   Genes: 431946.3.2501_88.peg
   MetaNetX MNXR3849

2. nitric oxide dioxygenase, EC 1.14.12.17
   Nicotinamide adenine dinucleotide phosphate - reduced + 2 Nitric oxide + 2 O2 => proton + Nicotinamide adenine dinucleotide phosphate + 2 Nitrate  (cytosol)
   Genes: 431946.3.2501_88.peg
   MetaNetX MNXR3850

3. Ureidoglycolate hydrolase, EC 3.5.3.19
   Water + 2 proton + (-)-Ureidoglycolate => Carbon dioxide + glyoxylate + 2 Ammonium  (cytosol)
   Genes: ECSF_RS02425
   MetaNetX MNXR84388

Subsystem: Nitrogen metabolism